A KEGG organism pathway
Organism: Pseudomonas agarici (Prokaryotes > Bacteria > other Gammaproteobacteria > Pseudomonas)
Genes are placed on KEGG's reference pathway by orthology. The organism may not use every step.
Only part of this genome's gene assignments is listed here.

Reaction sequence 1 (genes listed for only part of it):
Step 1: Benzoate => (1R,6S)-1,6-Dihydroxycyclohexa-2,4-diene-1-carboxylate. Reaction R05621.
Step 2: (1R,6S)-1,6-Dihydroxycyclohexa-2,4-diene-1-carboxylate => Catechol. (1R,6S)-1,6-Dihydroxycyclohexa-2,4-diene-1-carboxylate + NAD+ <=> Catechol + NADH + CO2 + H+ (R00813, EC 1.3.1.25). Catalysed by dihydroxycyclohexadiene carboxylate dehydrogenase: benD (AWM79_11345).
Step 3: New starting compound: Toluate => cis-1,2-Dihydroxy-4-methylcyclohexa-3,5-diene-1-carboxylate. Reaction R05290.
Step 4: cis-1,2-Dihydroxy-4-methylcyclohexa-3,5-diene-1-carboxylate => 4-Methylcatechol. cis-1,2-Dihydroxy-4-methylcyclohexa-3,5-diene-1-carboxylate + NAD+ <=> 4-Methylcatechol + CO2 + NADH + H+ (R05292, EC 1.3.1.67). Catalysed by dihydroxycyclohexadiene carboxylate dehydrogenase: benD.
Step 5: New starting compound: o-Toluate => 1,2-Dihydroxy-6-methylcyclohexa-3,5-dienecarboxylate. Reaction R05428.
Step 6: 1,2-Dihydroxy-6-methylcyclohexa-3,5-dienecarboxylate => 2,3-Dihydroxytoluene. 1,2-Dihydroxy-6-methylcyclohexa-3,5-dienecarboxylate + NAD+ <=> 2,3-Dihydroxytoluene + NADH + CO2 + H+ (R05314, EC 1.3.1.68). Catalysed by dihydroxycyclohexadiene carboxylate dehydrogenase: benD.
Step 7: New starting compound: m-Methylbenzoate => 1,6-Dihydroxy-5-methylcyclohexa-2,4-dienecarboxylate. Reaction R05665.
Step 8: 1,6-Dihydroxy-5-methylcyclohexa-2,4-dienecarboxylate => 2,3-Dihydroxytoluene. 1,6-Dihydroxy-5-methylcyclohexa-2,4-dienecarboxylate + NAD+ <=> 2,3-Dihydroxytoluene + CO2 + NADH + H+ (R05309, EC 1.3.1.-). Catalysed by dihydroxycyclohexadiene carboxylate dehydrogenase: benD.

Reaction sequence 2:
Step 1: Phthalate => cis-4,5-Dihydroxycyclohexa-1(6),2-diene-1,2-dicarboxylate. Phthalate + Oxygen + NADH + H+ <=> cis-4,5-Dihydroxycyclohexa-1(6),2-diene-1,2-dicarboxylate + NAD+ (R03630, EC 1.14.12.7). Catalysed by phthalate 4,5-dioxygenase: AWM79_07100, AWM79_17680; phthalate 4,5-dioxygenase reductase component: AWM79_17675.
Step 2: cis-4,5-Dihydroxycyclohexa-1(6),2-diene-1,2-dicarboxylate => 4,5-Dihydroxyphthalate. cis-4,5-Dihydroxycyclohexa-1(6),2-diene-1,2-dicarboxylate + NAD+ <=> 4,5-Dihydroxyphthalate + NADH + H+ (R05275, EC 1.3.1.64). Catalysed by phthalate 4,5-cis-dihydrodiol dehydrogenase: AWM79_17685.
Step 3: 4,5-Dihydroxyphthalate => 3,4-Dihydroxybenzoate. 4,5-Dihydroxyphthalate <=> 3,4-Dihydroxybenzoate + CO2 (R01635, EC 4.1.1.55). Catalysed by 4,5-dihydroxyphthalate decarboxylase: AWM79_07075, AWM79_17690.

Further reactions:
  gamma-Oxalocrotonate => 2-Hydroxy-2,4-pentadienoate. gamma-Oxalocrotonate <=> 2-Hydroxy-2,4-pentadienoate + CO2 (R02602, EC 4.1.1.77). Catalysed by 2-oxo-3-hexenedioate decarboxylase: AWM79_23600.
  2-Oxo-5-methyl-cis-muconate => 2-Hydroxy-cis-hex-2,4-dienoate. 2-Oxo-5-methyl-cis-muconate <=> 2-Hydroxy-cis-hex-2,4-dienoate + CO2 (R05374, EC 4.1.1.77). Catalysed by 2-oxo-3-hexenedioate decarboxylase: AWM79_23600.
  p-Tolualdehyde => Toluate. p-Tolualdehyde + NADP+ + H2O <=> Toluate + NADPH + H+ (R05289, EC 1.2.1.28). Catalysed by benzaldehyde dehydrogenase (NAD): AWM79_07580.
  2-Methylbenzaldehyde => o-Toluate. 2-Methylbenzaldehyde + NADP+ + H2O <=> o-Toluate + NADPH + H+ (R05663, EC 1.2.1.28). Catalysed by benzaldehyde dehydrogenase (NAD): AWM79_07580.
  3-Methylbenzaldehyde => m-Methylbenzoate. 3-Methylbenzaldehyde + NADP+ + H2O <=> m-Methylbenzoate + NADPH + H+ (R05664, EC 1.2.1.28). Catalysed by benzaldehyde dehydrogenase (NAD): AWM79_07580.
  Biphenyl => cis-2,3-Dihydro-2,3-dihydroxybiphenyl. Biphenyl + Oxygen + NADH + H+ <=> cis-2,3-Dihydro-2,3-dihydroxybiphenyl + NAD+ (R05263, EC 1.14.12.18). Catalysed by biphenyl 2,3-dioxygenase ferredoxin component: AWM79_07095.
  Biphenyl => cis-2,3-Dihydro-2,3-dihydroxybiphenyl. Biphenyl + Oxygen + NADPH + H+ <=> cis-2,3-Dihydro-2,3-dihydroxybiphenyl + NADP+ (R05264, EC 1.14.12.18). Catalysed by biphenyl 2,3-dioxygenase ferredoxin component: AWM79_07095.
  4-Chlorobiphenyl => cis-2,3-Dihydro-2,3-dihydroxy-4'-chlorobiphenyl. 4-Chlorobiphenyl + Oxygen + NADH + H+ <=> cis-2,3-Dihydro-2,3-dihydroxy-4'-chlorobiphenyl + NAD+ (R05261, EC 1.14.12.18). Catalysed by biphenyl 2,3-dioxygenase ferredoxin component: AWM79_07095.
  4-Chlorobiphenyl => cis-2,3-Dihydro-2,3-dihydroxy-4'-chlorobiphenyl. 4-Chlorobiphenyl + Oxygen + NADPH + H+ <=> cis-2,3-Dihydro-2,3-dihydroxy-4'-chlorobiphenyl + NADP+ (R05262, EC 1.14.12.18). Catalysed by biphenyl 2,3-dioxygenase ferredoxin component: AWM79_07095.
  Benzaldehyde => Benzoate. Benzaldehyde + NAD+ + H2O <=> Benzoate + NADH + H+ (R01419, EC 1.2.1.28). Catalysed by benzaldehyde dehydrogenase (NAD): AWM79_07580.
  cis-1,2-Dihydroxy-4-methylcyclohexa-3,5-diene-1-carboxylate => 4-Methylcatechol. cis-1,2-Dihydroxy-4-methylcyclohexa-3,5-diene-1-carboxylate + NADP+ <=> 4-Methylcatechol + CO2 + NADPH + H+ (R05293, EC 1.3.1.67). Catalysed by dihydroxycyclohexadiene carboxylate dehydrogenase: benD.
  3-Hydroxybenzaldehyde => 3-Hydroxybenzoate. 3-Hydroxybenzaldehyde + NAD+ + H2O <=> 3-Hydroxybenzoate + NADH + H+ (R07667, EC 1.2.1.28). Catalysed by benzaldehyde dehydrogenase (NAD): AWM79_07580.
  epsilon-Caprolactone => 6-Hydroxyhexanoic acid. epsilon-Caprolactone + H2O <=> 6-Hydroxyhexanoic acid (R03751, EC 3.1.1.17). Catalysed by gluconolactonase: AWM79_20735.
  1,1-Dichloro-2,2-bis(4-chlorophenyl)ethylene => cis-3-[2,2-Dichloro-1-(4-chlorophenyl)vinyl]-6-chlorocyclohexa-3,5-diene-1,2-diol. 1,1-Dichloro-2,2-bis(4-chlorophenyl)ethylene + NADH + H+ + Oxygen <=> cis-3-[2,2-Dichloro-1-(4-chlorophenyl)vinyl]-6-chlorocyclohexa-3,5-diene-1,2-diol + NAD+ (R05475, EC 1.14.12.-). Catalysed by biphenyl 2,3-dioxygenase ferredoxin component: AWM79_07095.
  5-Fluorocyclohexadiene-cis,cis-1,2-diol-1-carboxylate => 4-Fluorocatechol. 5-Fluorocyclohexadiene-cis,cis-1,2-diol-1-carboxylate + NAD+ <=> 4-Fluorocatechol + NADH + CO2 + H+ (R08112, EC 1.3.1.25). Catalysed by dihydroxycyclohexadiene carboxylate dehydrogenase: benD.
  4-Fluorocyclohexadiene-cis,cis-1,2-diol-1-carboxylate => 4-Fluorocatechol. 4-Fluorocyclohexadiene-cis,cis-1,2-diol-1-carboxylate + NAD+ <=> 4-Fluorocatechol + NADH + CO2 + H+ (R08113, EC 1.3.1.25). Catalysed by dihydroxycyclohexadiene carboxylate dehydrogenase: benD.

The pathway described above: Degradation of aromatic compounds - Pseudomonas agarici
KEGG pathway pagb01220
Class: Pathway map

Microorganisms are known to be capable of degrading diverse chemical substances including man-made chemicals in the environment that are mostly aromatic compounds. This diagram illustrates combination patterns of reaction modules for biodegradation of aromatic compounds, consisting of three main types of ring dihydroxylation modules, followed by meta- or ortho-cleavage modules, together with an optional preprocessing module for converting methyl group to carboxyl group on the aromatic ring.

Modules complete in this genome:
  Benzoate degradation, benzoate => catechol / methylbenzoate => methylcatechol (M00551)
  Phthalate degradation, phthalate => protocatechuate (M00623)
